De Novo Triacylglycerol Biosynthesis TG(16:0/18:0/20:3(5Z,8Z,11Z)) (SMP0065183, PW066193)

Organism: Mus musculus
Category: Metabolic

Summary
A triglyceride (TG, triacylglycerol, TAG, or triacylglyceride) is an ester derived from glycerol and three fatty acids. Triglycerides are the main constituents of body fat in humans and other animals, as well as vegetable fat. They are also present in the blood to enable the bidirectional transference of adipose fat and blood glucose from the liver, and are a major component of human skin oils (Wikipedia). De novo biosynthesis of triglycerides is also known as the phosphatidic acid pathway, and it is mainly associated with the liver and adipose tissue. All membrane-localized enzymes are coloured dark green in the image. First, dihydroxyacetone phosphate (or glycerone phosphate) from glycolysis is used by the cytosolic enzyme glycerol-3-phosphate dehydrogenase [NAD(+)] to synthesize sn-glycerol 3-phosphate. Second, the mitochondrial outer membrane enzyme glycerol-3-phosphate acyltransferase esterifies an acyl-group to the sn-1 position of sn-glycerol 3-phosphate to form 1-acyl-sn-glycerol 3-phosphate (lysophosphatidic acid or LPA). The next three steps are localized to the endoplasmic reticulum membrane. The enzyme 1-acyl-sn-glycerol-3-phosphate acyltransferase converts LPA into phosphatidic acid (1,2-diacyl-sn-glycerol 3-phosphate) by esterifying an acyl-group to the sn-2 position of the glycerol backbone. Next, magnesium-dependent phosphatidate phosphatase catalyzes the conversion of phosphatidic acid into diacylglycerol. Last, the enzyme diacylglycerol O-acyltransferase synthesizes triacylglycerol from diacylglycerol and a fatty acyl-CoA.

Reactions and transport
1. NADH + Dihydroxyacetone phosphate + Hydrogen Ion => NAD + Glycerol 3-phosphate; catalyst: Glycerol-3-phosphate dehydrogenase [NAD(+)], cytoplasmic (Gpd1)
2. Palmityl-CoA + Glycerol 3-phosphate => Coenzyme A + LPA(16:0/0:0); catalyst: Glycerol-3-phosphate acyltransferase 1, mitochondrial (Gpam)
3. Transport: LPA(16:0/0:0) [Mitochondrial Outer Membrane] => LPA(16:0/0:0) [Endoplasmic Reticulum Membrane]
4. Stearoyl-CoA + LPA(16:0/0:0) => Coenzyme A + PA(16:0/18:0); catalyst: 1-acyl-sn-glycerol-3-phosphate acyltransferase beta (Agpat2)
5. Water + PA(16:0/18:0) => DG(16:0/18:0/0:0) + Phosphate; catalyst: Phosphatidate phosphatase LPIN1 (Lpin1)
6. DG(16:0/18:0/0:0) + Meadoyl-CoA => Coenzyme A + TG(16:0/18:0/20:3(5Z,8Z,11Z)); catalyst: Diacylglycerol O-acyltransferase 1 (Dgat1)

Linked pathways
Glycolysis via Dihydroxyacetone phosphate

Proteins
Diacylglycerol O-acyltransferase 1 (Dgat1, Q9Z2A7); Glycerol-3-phosphate acyltransferase 1, mitochondrial (Gpam, Q61586); Phosphatidate phosphatase LPIN1 (Lpin1, Q91ZP3); 1-acyl-sn-glycerol-3-phosphate acyltransferase beta (Agpat2, Q8K3K7); Glycerol-3-phosphate dehydrogenase [NAD(+)], cytoplasmic (Gpd1, P13707)

Metabolites
Coenzyme A; DG(16:0/18:0/0:0); Dihydroxyacetone phosphate; Glycerol 3-phosphate; Hydrogen Ion; LPA(16:0/0:0); Meadoyl-CoA; NAD; NADH; PA(16:0/18:0); Palmityl-CoA; Phosphate; Stearoyl-CoA; TG(16:0/18:0/20:3(5Z,8Z,11Z)); Water